AGORA2 Acinetobacter sp WC 323: Cholesterol metabolism
Organism: Acinetobacter sp WC 323
3 reactions and 2 genes.

1. Dimethylallyltranstransferase (DMATT), EC 2.5.1.1
   Dimethylallyl diphosphate + Isopentenyl diphosphate -> Geranyl diphosphate + Diphosphate  (cytosol)
   Genes: unknown genes and ACINWC323_RS12525 and unknown gene
   Rhea 22411; KEGG R01658; MetaNetX MNXR97512

2. Geranyltranstransferase (GRTT), EC 2.5.1.10
   Geranyl diphosphate + Isopentenyl diphosphate -> Farnesyl diphosphate + Diphosphate  (cytosol)
   Genes: ACINWC323_RS12525 and unknown genes
   Rhea 19364; KEGG R02003; MetaNetX MNXR99634

3. Farnesyltranstransferase (Trans, Trans, Cis-Geranylgeranyl Diphosphate-Generating) (FT), EC 2.5.1.-
   Farnesyl diphosphate + Isopentenyl diphosphate -> Diphosphate + trans,trans,cis-Geranylgeranyl diphosphate  (cytosol)
   Genes: ACINWC323_RS01755
   MetaNetX MNXR99666